Sphingolipid metabolism in Brachyspira pilosicoli B2904
Subsystem of Path2Models BMID000000142415, a genome-scale metabolic model of Brachyspira pilosicoli B2904. It holds 2 reactions and 3 genes.
The model assigns no subsystems; reactions are grouped by the KEGG pathway of their KEGG reaction, so a group may be only a fragment of its pathway. Arrows are two-way because the pipeline did not curate directions.

- H2O + lactosyl-N-acylsphingosine <=> D-galactosyl-N-acylsphingosine + D-galactopyranose in the intracellular. Digalactosylceramide galactohydrolase (EC 3.2.1.22), encoded by B2904_orf1557 or B2904_orf1586.
- 2 H(+) + D-galactosyl-N-acylsphingosine + sulfate <=> galactosylceramide sulfate + H2O in the intracellular. Sulfatide sulfohydrolase (EC 3.1.6.1, 3.1.6.8), encoded by B2904_orf505.

Genes: B2904_orf1557, B2904_orf1586, B2904_orf505